A KEGG organism pathway
Organism: Clostridioides difficile 630Derm (Prokaryotes > Bacteria > Clostridia > Clostridioides)
Derived from the reference map by orthology, which does not show that the pathway is active here.

Reactions:
  Acetaldehyde => Acetyl-CoA. Acetaldehyde + CoA + NAD+ <=> Acetyl-CoA + NADH + H+ (R00228, EC 1.2.1.10). Catalysed by acetaldehyde dehydrogenase / alcohol dehydrogenase: adhE (CD630DERM_03340), adhE1 (CD630DERM_29660).
  1-Hydroxymethylnaphthalene => 1-Naphthaldehyde. 1-Hydroxymethylnaphthalene + NAD+ <=> 1-Naphthaldehyde + NADH + H+ (R06917, EC 1.1.1.1). Catalysed by acetaldehyde dehydrogenase / alcohol dehydrogenase: adhE, adhE1.
  (2-Naphthyl)methanol => 2-Naphthaldehyde. (2-Naphthyl)methanol + NAD+ <=> 2-Naphthaldehyde + NADH + H+ (R06927, EC 1.1.1.1). Catalysed by acetaldehyde dehydrogenase / alcohol dehydrogenase: adhE, adhE1.

Name of this pathway: Degradation of aromatic compounds - Clostridioides difficile 630Derm
KEGG pathway pdf01220
Class: Pathway map
